De Novo Triacylglycerol Biosynthesis TG(16:1(9Z)/22:5(4Z,7Z,10Z,13Z,16Z)/24:1(15Z)) (SMP0089802, PW090822)

Organism: Rattus norvegicus
Category: Metabolic
Propagated by homology from PW022413

Summary
A triglyceride (TG, triacylglycerol, TAG, or triacylglyceride) is an ester derived from glycerol and three fatty acids. Triglycerides are the main constituents of body fat in humans and other animals, as well as vegetable fat. They are also present in the blood to enable the bidirectional transference of adipose fat and blood glucose from the liver, and are a major component of human skin oils (Wikipedia). De novo biosynthesis of triglycerides is also known as the phosphatidic acid pathway, and it is mainly associated with the liver and adipose tissue. All membrane-localized enzymes are coloured dark green in the image. First, dihydroxyacetone phosphate (or glycerone phosphate) from glycolysis is used by the cytosolic enzyme glycerol-3-phosphate dehydrogenase [NAD(+)] to synthesize sn-glycerol 3-phosphate. Second, the mitochondrial outer membrane enzyme glycerol-3-phosphate acyltransferase esterifies an acyl-group to the sn-1 position of sn-glycerol 3-phosphate to form 1-acyl-sn-glycerol 3-phosphate (lysophosphatidic acid or LPA). The next three steps are localized to the endoplasmic reticulum membrane. The enzyme 1-acyl-sn-glycerol-3-phosphate acyltransferase converts LPA into phosphatidic acid (1,2-diacyl-sn-glycerol 3-phosphate) by esterifying an acyl-group to the sn-2 position of the glycerol backbone. Next, magnesium-dependent phosphatidate phosphatase catalyzes the conversion of phosphatidic acid into diacylglycerol. Last, the enzyme diacylglycerol O-acyltransferase synthesizes triacylglycerol from diacylglycerol and a fatty acyl-CoA.

Proteins
Glycerol-3-phosphate dehydrogenase [NAD(+)] (Gpd1l, D3ZAP9); Glycerol-3-phosphate acyltransferase 2, mitochondrial (Gpat2, D3ZI76); 1-acylglycerol-3-phosphate O-acyltransferase 1; Lipin 2; Diacylglycerol O-acyltransferase 1 (Dgat1, Q9ERM3)

Metabolites
Coenzyme A; DG(16:1(9Z)/22:5(4Z,7Z,10Z,13Z,16Z)/0:0); Dihydroxyacetone phosphate; Glycerol 3-phosphate; Hydrogen Ion; LPA(16:1(9Z)/0:0); NAD; NADH; Nervonoyl-CoA; Osbondoyl-CoA; PA(16:1(9Z)/22:5(4Z,7Z,10Z,13Z,16Z)); Palmitoleyl-CoA; Phosphate; TG(16:1(9Z)/22:5(4Z,7Z,10Z,13Z,16Z)/24:1(15Z)); Water

Steps
1. NADH + Dihydroxyacetone phosphate + Hydrogen Ion => NAD + Glycerol 3-phosphate; catalysed by Glycerol-3-phosphate dehydrogenase [NAD(+)], cytoplasmic (Gpd1l)
2. Palmitoleyl-CoA + Glycerol 3-phosphate => Coenzyme A + LPA(16:1(9Z)/0:0); catalysed by Glycerol-3-phosphate acyltransferase 2, mitochondrial (Gpat2)
3. Transport: LPA(16:1(9Z)/0:0) [Mitochondrial Outer Membrane] => LPA(16:1(9Z)/0:0) [Endoplasmic Reticulum Membrane]
4. Osbondoyl-CoA + LPA(16:1(9Z)/0:0) => Coenzyme A + PA(16:1(9Z)/22:5(4Z,7Z,10Z,13Z,16Z)); catalysed by 1-acylglycerol-3-phosphate O-acyltransferase 1
5. PA(16:1(9Z)/22:5(4Z,7Z,10Z,13Z,16Z)) + Water => DG(16:1(9Z)/22:5(4Z,7Z,10Z,13Z,16Z)/0:0) + Phosphate; catalysed by Lipin 2
6. Nervonoyl-CoA + DG(16:1(9Z)/22:5(4Z,7Z,10Z,13Z,16Z)/0:0) => Coenzyme A + TG(16:1(9Z)/22:5(4Z,7Z,10Z,13Z,16Z)/24:1(15Z)); catalysed by Diacylglycerol O-acyltransferase (Dgat1)

Linked pathways
Glycolysis via Dihydroxyacetone phosphate